superpathway of fatty acid biosynthesis II (plant) in an organism or community that the file does not name
Subsystem of Prokaryote_Universal (emmamglass/reconstructor), a genome-scale metabolic model of an organism or community that the file does not name. It holds 29 reactions.
The model file names no subsystems; reactions are grouped by the subsystem or pathway that their identifiers have in BiGG, VMH, KEGG or MetaCyc, so a group may be only a fragment of its pathway.

1. Acyl-Coenzyme A Ligase, EC 6.2.1.3
   ATP + CoA + ddca → PPi + AMP + H+ + Lauroyl-CoA  (cytosol)

2. (3R)-3-hydroxypalmitoyl-[acyl-carrier protein] hydro-lyase (hexadec-2-enoyl-[acyl-carrier protein]-forming), EC 4.2.1.61
   O-(S-3R-hydroxyhexadecanoylpantetheine-4'-phosphoryl)-L-serine residue ⇌ H2O + H+ + (2E)-Hexadecenoyl-[acp]  (cytosol)

3. Trans Hexadecenoyl-[Acp] Reductase, EC 1.3.1.9
   NADH + H+ + (2E)-Hexadecenoyl-[acp] ⇌ NAD + Palmitoyl-ACP  (cytosol)

4. fatty-acyl-ACP hydrolase, EC 3.1.2.14
   H2O + Palmitoyl-ACP ⇌ Palmitate + ACP  (cytosol)

5. RXN-9549, EC 3.1.2.14
   H2O + Palmitoyl-ACP ⇌ Palmitate + ACP  (cytosol)

6. 3-oxo-palmitoyl-[acyl-carrier protein] synthase, EC 2.3.1.41
   Malonyl-acyl-carrierprotein- + Myristoyl-ACP ⇌ CO2 + 3-oxohexadecanoyl-acp + ACP  (cytosol)

7. 3-oxo-palmitoyl-[acyl-carrier protein] synthase, EC 2.3.1.41
   Malonyl-acyl-carrierprotein- + Myristoyl-ACP ⇌ CO2 + 3-oxohexadecanoyl-acp + ACP  (cytosol)

8. 3-oxo-palmitoyl-[acyl-carrier protein] reductase, EC 1.1.1.100
   NADP + O-(S-3R-hydroxyhexadecanoylpantetheine-4'-phosphoryl)-L-serine residue ⇌ NADPH + H+ + 3-oxohexadecanoyl-acp  (cytosol)

9. 3-Oxoacyl-[Acyl-Carrier-Protein] Synthase (N-C16:0), EC 2.3.1.41
   Malonyl-acyl-carrierprotein- + Myristoyl-ACP ⇌ CO2 + 3-oxohexadecanoyl-acp + ACP  (cytosol)

10. 3-oxo-palmitoyl-[acyl-carrier protein] synthase, EC 2.3.1.41
   Malonyl-acyl-carrierprotein- + Myristoyl-ACP ⇌ CO2 + 3-oxohexadecanoyl-acp + ACP  (cytosol)

11. 3-oxoacyl-[acyl-carrier-protein] synthase (n-C18:0)
   H+ + Malonyl-acyl-carrierprotein- + Palmitoyl-ACP ⇌ CO2 + ACP + 3-Oxostearoyl-[acp]  (cytosol)

12. 3-oxo-stearoyl-[acyl-carrier protein] synthase, EC 2.3.1.41
   2 H+ + Malonyl-CoA + Palmitoyl-ACP ⇌ CoA + CO2 + 3-Oxostearoyl-[acp]  (cytosol)

13. 3-oxo-stearoyl-[acyl-carrier protein] synthase, EC 2.3.1.41
   2 H+ + Malonyl-CoA + Palmitoyl-ACP ⇌ CoA + CO2 + 3-Oxostearoyl-[acp]  (cytosol)

14. 3-oxo-stearoyl-[acyl-carrier protein] synthase, EC 2.3.1.41
   2 H+ + Malonyl-CoA + Palmitoyl-ACP ⇌ CoA + CO2 + 3-Oxostearoyl-[acp]  (cytosol)

15. Trans Hexadecenoyl-[Acp] Reductase, EC 1.3.1.9
   NAD + Palmitoyl-ACP ⇌ NADH + H+ + (2E)-Hexadecenoyl-[acp]  (cytosol)

16. Beta-Hydroxydecanoyl Thioester Dehydrase, EC 4.2.1.60
   (R)-3-Hydroxydecanoyl-[acyl-carrier protein] ⇌ H2O + O-(S-2E-decenoylpantetheine-4'-phosphoryl)-L-serine residue  (cytosol)

17. trans-delta2-decenoyl-[acp]-reductase, EC 1.3.1.9
   NAD + Decanoyl-ACP ⇌ NADH + H+ + O-(S-2E-decenoylpantetheine-4'-phosphoryl)-L-serine residue  (cytosol)

18. trans-delta2-decenoyl-[acp]-reductase, EC 1.3.1.9
   NAD + Decanoyl-ACP ⇌ NADH + H+ + O-(S-2E-decenoylpantetheine-4'-phosphoryl)-L-serine residue  (cytosol)

19. Beta-Hydroxydecanoyl Thioester Dehydrase, EC 4.2.1.60
   (R)-3-Hydroxydecanoyl-[acyl-carrier protein] ⇌ H2O + O-(S-2E-decenoylpantetheine-4'-phosphoryl)-L-serine residue  (cytosol)

20. acetoacetyl-[acyl-carrier protein] reductase, EC 1.1.1.100
   NADPH + H+ + Acetoacetyl-ACP ⇌ NADP + Beta-3-hydroxybutyryl-ACPs  (cytosol)

21. acetoacetyl-[acyl-carrier protein] reductase, EC 1.1.1.100
   NADPH + H+ + Acetoacetyl-ACP ⇌ NADP + Beta-3-hydroxybutyryl-ACPs  (cytosol)

22. acetoacetyl-[acyl-carrier protein] reductase, EC 1.1.1.100
   NADPH + H+ + Acetoacetyl-ACP ⇌ NADP + Beta-3-hydroxybutyryl-ACPs  (cytosol)

23. acetoacetyl-[acyl-carrier protein] reductase, EC 1.1.1.100
   NADPH + H+ + Acetoacetyl-ACP ⇌ NADP + Beta-3-hydroxybutyryl-ACPs  (cytosol)

24. 3-oxo-octanoyl-[acyl-carrier protein] reductase, EC 1.1.1.100
   NADP + 3-Hydroxy-octanoyl-ACPs ⇌ NADPH + H+ + 3-oxooctanoyl-acp  (cytosol)

25. crotonyl-[acp] reductase, EC 1.3.1.9
   NADH + H+ + Crotonyl-ACPs ⇌ NAD + Butyryl-ACP  (cytosol)

26. crotonyl-[acp] reductase, EC 1.3.1.9
   NADH + H+ + Crotonyl-ACPs ⇌ NAD + Butyryl-ACP  (cytosol)

27. Trans Tetradec-2-Enoyl-[Acp] Reductase, EC 1.3.1.9
   NAD + Myristoyl-ACP ⇌ NADH + 2 H+ + (2E)-Tetradecenoyl-[acp]  (cytosol)

28. Trans Tetradec-2-Enoyl-[Acp] Reductase, EC 1.3.1.9
   NAD + Myristoyl-ACP ⇌ NADH + 2 H+ + (2E)-Tetradecenoyl-[acp]  (cytosol)

29. ACS3, EC 6.2.1.3
   ATP + CoA + ddca → PPi + AMP + H+ + Lauroyl-CoA  (cytosol)